# Cardiolipin Biosynthesis CL(16:1(9Z)/18:4(6Z,9Z,12Z,15Z)/20:2(11Z,14Z)/20:3(11Z,14Z,17Z)) (SMP0210501)

Organism: Homo sapiens
Category: Metabolic

## Description
Cardiolipin (CL) is an important component of the inner mitochondrial membrane where it constitutes about 20% of the total lipid composition. It is essential for the optimal function of numerous enzymes that are involved in mitochondrial energy metabolism (Wikipedia). Cardiolipin biosynthesis occurs mainly in the mitochondria, but there also exists an alternative synthesis route for CDP-diacylglycerol that takes place in the endoplasmic reticulum. This second route may supplement this pathway. All membrane-localized enzymes are coloured dark green in the image. First, dihydroxyacetone phosphate (or glycerone phosphate) from glycolysis is used by the cytosolic enzyme glycerol-3-phosphate dehydrogenase [NAD(+)] to synthesize sn-glycerol 3-phosphate. Second, the mitochondrial outer membrane enzyme glycerol-3-phosphate acyltransferase esterifies an acyl-group to the sn-1 position of sn-glycerol 3-phosphate to form 1-acyl-sn-glycerol 3-phosphate (lysophosphatidic acid or LPA). Third, the enzyme 1-acyl-sn-glycerol-3-phosphate acyltransferase converts LPA into phosphatidic acid (PA or 1,2-diacyl-sn-glycerol 3-phosphate) by esterifying an acyl-group to the sn-2 position of the glycerol backbone. PA is then transferred to the inner mitochondrial membrane to continue cardiolipin synthesis. Fourth, magnesium-dependent phosphatidate cytidylyltransferase catalyzes the conversion of PA into CDP-diacylglycerol. Fifth, CDP-diacylglycerol--glycerol-3-phosphate 3-phosphatidyltransferase synthesizes phosphatidylglycerophosphate (PGP). Sixth, phosphatidylglycerophosphatase and protein-tyrosine phosphatase dephosphorylates PGP to form phosphatidylglycerol (PG). Last, cardiolipin synthase catalyzes the synthesis of cardiolipin by transferring a phosphatidyl group from a second CDP-diacylglycerol to PG. It requires a divalent metal cation cofactor.

## Reactions among these elements
1. Dihydroxyacetone phosphate + NADH => Glycerol 3-phosphate + NAD; catalysed by Glycerol-3-phosphate dehydrogenase [NAD(+)], cytoplasmic (GPD1)
2. LysoPA(16:1(9Z)/0:0) + Stearidonoyl-CoA => Coenzyme A + PA(16:1(9Z)/18:4(6Z,9Z,12Z,15Z)); catalysed by 1-Acyl-sn-glycerol-3-phosphate acyltransferase epsilon

## Proteins
Glycerol-3-phosphate dehydrogenase [NAD(+)], cytoplasmic (GPD1, P21695); 1-Acyl-sn-glycerol-3-phosphate acyltransferase epsilon (AGPAT5, Q9NUQ2); Phosphatidate cytidylyltransferase 2 (CDS2, O95674); CDP-diacylglycerol--glycerol-3-phosphate 3-phosphatidyltransferase, mitochondrial (PGS1, Q32NB8); Phosphatidylglycerophosphatase and protein-tyrosine phosphatase 1 (PTPMT1, Q8WUK0); Cardiolipin synthase (CRLS1, Q9UJA2); Glycerol-3-phosphate acyltransferase

## Genes in the diagram
GPAM

## Metabolites
Coenzyme A; Cytidine monophosphate; Cytidine triphosphate; Dihydroxyacetone phosphate; Glycerol 3-phosphate; Hydrogen Ion; LysoPA(16:1(9Z)/0:0); NAD; NADH; PA(16:1(9Z)/18:4(6Z,9Z,12Z,15Z)); PG(16:0/16:0); Phosphate; Pyrophosphate; Stearidonoyl-CoA; Water

## References
PMID 16678169, PMID 21173190, PMID 22409430, PMID 18238778, PMID 24549054, PMID 7772607, PMID 14702039, PMID 17974005